A KEGG organism pathway
Organism: Paraburkholderia kururiensis (Prokaryotes > Bacteria > Betaproteobacteria > Paraburkholderia)
Projected from a reference pathway through KEGG orthologs, so not all of it need apply to this organism.
Only part of this genome's gene assignments is listed here. (part 1 of 2)

[Reaction sequence 1]
1. beta-D-Glucose 6-phosphate <=> D-Glucono-1,5-lactone 6-phosphate. beta-D-Glucose 6-phosphate + NADP+ <=> D-Glucono-1,5-lactone 6-phosphate + NADPH + H+ (R02736, EC 1.1.1.363, 1.1.1.49). Catalysed by glucose-6-phosphate 1-dehydrogenase: zwf (U0042_08925), zwf (U0042_14995). Alternatively: beta-D-Glucose 6-phosphate + NAD+ <=> D-Glucono-1,5-lactone 6-phosphate + NADH + H+ (R10907, EC 1.1.1.363). Catalysed by glucose-6-phosphate 1-dehydrogenase: zwf.
2. D-Glucono-1,5-lactone 6-phosphate <=> 6-Phospho-D-gluconate. D-Glucono-1,5-lactone 6-phosphate + H2O <=> 6-Phospho-D-gluconate (R02035, EC 3.1.1.31). Catalysed by 6-phosphogluconolactonase: pgl (U0042_15000).
3. 6-Phospho-D-gluconate <=> D-Ribulose 5-phosphate. 6-Phospho-D-gluconate + NADP+ <=> D-Ribulose 5-phosphate + CO2 + NADPH + H+ (R01528, EC 1.1.1.44). Catalysed by 6-phosphogluconate dehydrogenase: gndA (U0042_06440). Alternatively: 6-Phospho-D-gluconate + NAD+ <=> D-Ribulose 5-phosphate + CO2 + NADH + H+ (R10221, EC 1.1.1.343). Catalysed by 6-phosphogluconate dehydrogenase: gndA.
4. D-Ribulose 5-phosphate <=> D-Xylulose 5-phosphate (R01529, EC 5.1.3.1). Catalysed by ribulose-phosphate 3-epimerase: rpe (U0042_02355), rpe (U0042_17100).
5. From the product of step 3: D-Ribulose 5-phosphate <=> D-Ribose 5-phosphate. D-Ribose 5-phosphate <=> D-Ribulose 5-phosphate (R01056, EC 5.3.1.6). Catalysed by ribose 5-phosphate isomerase A: rpiA (U0042_11955).
6. D-Ribose 5-phosphate + D-Xylulose 5-phosphate <=> Sedoheptulose 7-phosphate + D-Glyceraldehyde 3-phosphate. Sedoheptulose 7-phosphate + D-Glyceraldehyde 3-phosphate <=> D-Ribose 5-phosphate + D-Xylulose 5-phosphate (R01641, EC 2.2.1.1). Catalysed by transketolase: U0042_22855.
7. Sedoheptulose 7-phosphate + D-Glyceraldehyde 3-phosphate <=> D-Erythrose 4-phosphate + D-Fructose 6-phosphate (R08575, EC 2.2.1.2). Catalysed by transaldolase: tal (U0042_23850).
8. D-Erythrose 4-phosphate + D-Xylulose 5-phosphate <=> D-Fructose 6-phosphate + D-Glyceraldehyde 3-phosphate. D-Fructose 6-phosphate + D-Glyceraldehyde 3-phosphate <=> D-Erythrose 4-phosphate + D-Xylulose 5-phosphate (R01067, EC 2.2.1.1). Catalysed by transketolase: U0042_22855.
9. D-Fructose 6-phosphate <=> alpha-D-Glucose 6-phosphate. alpha-D-Glucose 6-phosphate <=> D-Fructose 6-phosphate (R13199, EC 5.3.1.9). Catalysed by glucose-6-phosphate isomerase: pgi (U0042_10875).
10. alpha-D-Glucose 6-phosphate <=> beta-D-Glucose 6-phosphate (R02739, EC 5.3.1.9). Catalysed by glucose-6-phosphate isomerase: pgi.

[Reaction sequence 2 (genes listed for only part of it)]
1. trans-Cinnamate <=> cis-3-(3-Carboxyethenyl)-3,5-cyclohexadiene-1,2-diol. trans-Cinnamate + Oxygen + NADH + H+ <=> cis-3-(3-Carboxyethenyl)-3,5-cyclohexadiene-1,2-diol + NAD+ (R06783, EC 1.14.12.19). Catalysed by 3-phenylpropionate/trans-cinnamate dioxygenase ferredoxin reductase component: hcaD (U0042_13190); 3-phenylpropionate/trans-cinnamate dioxygenase subunit alpha: hcaE (U0042_13210); 3-phenylpropionate/trans-cinnamate dioxygenase subunit beta: hcaF (U0042_13205); 3-phenylpropionate/trans-cinnamate dioxygenase ferredoxin component: nirD (U0042_02915), hcaC (U0042_13200).
2. cis-3-(3-Carboxyethenyl)-3,5-cyclohexadiene-1,2-diol <=> trans-2,3-Dihydroxycinnamate. cis-3-(3-Carboxyethenyl)-3,5-cyclohexadiene-1,2-diol + NAD+ <=> trans-2,3-Dihydroxycinnamate + NADH + H+ (R06785, EC 1.3.1.87). Catalysed by 2,3-dihydroxy-2,3-dihydrophenylpropionate dehydrogenase: hcaB (U0042_13195).
3. From the substrate of step 1: trans-Cinnamate => trans-3-Hydroxycinnamate. Reaction R06781.
4. trans-3-Hydroxycinnamate <=> trans-2,3-Dihydroxycinnamate. Reaction R06787.
5. trans-2,3-Dihydroxycinnamate <=> 2-Hydroxy-6-ketononatrienedioate. trans-2,3-Dihydroxycinnamate + Oxygen <=> 2-Hydroxy-6-ketononatrienedioate (R06788, EC 1.13.11.16). Catalysed by 2,3-dihydroxyphenylpropionate 1,2-dioxygenase: U0042_13240.
6. 2-Hydroxy-6-ketononatrienedioate <=> 2-Hydroxy-2,4-pentadienoate. Reaction R06789.
7. 2-Hydroxy-2,4-pentadienoate <=> 4-Hydroxy-2-oxopentanoate. 2-Hydroxy-2,4-pentadienoate + H2O <=> 4-Hydroxy-2-oxopentanoate (R02601, EC 4.2.1.80). Catalysed by 2-keto-4-pentenoate hydratase: mhpD (U0042_13235); 2-oxopent-4-enoate/cis-2-oxohex-4-enoate hydratase: dmpE (U0042_26770).
8. 4-Hydroxy-2-oxopentanoate <=> Acetaldehyde. Acetaldehyde + Pyruvate <=> 4-Hydroxy-2-oxopentanoate (R00750, EC 4.1.3.39). Catalysed by 4-hydroxy 2-oxovalerate aldolase: dmpG (U0042_13225); 4-hydroxy-2-oxovalerate/4-hydroxy-2-oxohexanoate aldolase: dmpG (U0042_26780).
9. Acetaldehyde <=> Acetyl-CoA. Acetaldehyde + CoA + NAD+ <=> Acetyl-CoA + NADH + H+ (R00228, EC 1.2.1.10). Catalysed by acetaldehyde dehydrogenase: U0042_13230; acetaldehyde/propanal dehydrogenase: U0042_26775.

[Reaction sequence 3 (genes listed for only part of it)]
1. Oxaloacetate + Propanoyl-CoA <=> 2-Methylcitrate. 2-Methylcitrate + CoA <=> Propanoyl-CoA + Oxaloacetate + H2O (R00931, EC 2.3.3.5). Catalysed by 2-methylcitrate synthase: prpC (U0042_04410), prpC (U0042_27350).
2. 2-Methylcitrate <=> 2-Methyl-trans-aconitate. 2-Methylcitrate <=> 2-Methyl-trans-aconitate + H2O (R11263, EC 4.2.1.117). Catalysed by 2-methylcitrate dehydratase (2-methyl-trans-aconitate forming): acnD (U0042_27355).
3. 2-Methyl-trans-aconitate <=> (Z)-But-2-ene-1,2,3-tricarboxylate (R11264, EC 5.3.3.-). Catalysed by 2-methylaconitate isomerase: prpF (U0042_27360).
4. (Z)-But-2-ene-1,2,3-tricarboxylate <=> (2S,3R)-3-Hydroxybutane-1,2,3-tricarboxylate. (2S,3R)-3-Hydroxybutane-1,2,3-tricarboxylate <=> (Z)-But-2-ene-1,2,3-tricarboxylate + H2O (R04425, EC 4.2.1.99). Catalysed by aconitate hydratase 2 / 2-methylisocitrate dehydratase: acnB (U0042_05135); aconitate hydratase A / 2-methylisocitrate dehydratase: acnA (U0042_04395).
5. (2S,3R)-3-Hydroxybutane-1,2,3-tricarboxylate <=> Succinate. (2S,3R)-3-Hydroxybutane-1,2,3-tricarboxylate <=> Pyruvate + Succinate (R00409, EC 4.1.3.30). Catalysed by isocitrate/methylisocitrate lyase: aceA (U0042_09045); methylisocitrate lyase: prpB (U0042_04415), prpB (U0042_27345).
6. Succinate <=> Fumarate. Quinone + Succinate <=> Hydroquinone + Fumarate (R02164, EC 1.3.5.1). Catalysed by succinate dehydrogenase flavoprotein subunit: sdhA (U0042_04445); succinate dehydrogenase iron-sulfur subunit: U0042_13080; succinate dehydrogenase cytochrome b subunit: sdhC (U0042_04435); succinate dehydrogenase membrane anchor subunit: sdhD (U0042_04440).
7. Fumarate <=> (S)-Malate. (S)-Malate <=> Fumarate + H2O (R01082, EC 4.2.1.2). Catalysed by fumarate hydratase, class I: U0042_13450; fumarate hydratase, class II: fumC (U0042_14175).
8. (S)-Malate <=> Oxaloacetate. Reaction R00342 or R00361.

[Reaction sequence 4]
1. beta-D-Glucose 6-phosphate <=> D-Glucono-1,5-lactone 6-phosphate. Reaction R02736 (zwf), as in step 1 of reaction sequence 1.
2. D-Glucono-1,5-lactone 6-phosphate <=> 6-Phospho-D-gluconate. Reaction R02035 (pgl), as in step 2 of reaction sequence 1.
3. 6-Phospho-D-gluconate <=> 2-Dehydro-3-deoxy-6-phospho-D-gluconate. 6-Phospho-D-gluconate <=> 2-Dehydro-3-deoxy-6-phospho-D-gluconate + H2O (R02036, EC 4.2.1.12). Catalysed by phosphogluconate dehydratase: edd (U0042_16490).
4. 2-Dehydro-3-deoxy-6-phospho-D-gluconate <=> D-Glyceraldehyde 3-phosphate + Pyruvate (R05605, EC 4.1.2.14). Catalysed by 2-dehydro-3-deoxyphosphogluconate aldolase / (4S)-4-hydroxy-2-oxoglutarate aldolase: eda (U0042_16485).

[Reaction sequence 5]
1. Nitrate <=> Nitrite. Nitrite + Acceptor + H2O <=> Nitrate + Reduced acceptor (R00798, EC 1.7.99.-). Catalysed by nitrate reductase / nitrite oxidoreductase, beta subunit: narH (U0042_26475); nitrate reductase gamma subunit: narI (U0042_26465).
2. Nitrite <=> Ammonia. Ammonia + 3 NAD+ + 2 H2O <=> Nitrite + 3 NADH + 3 H+ (R00787, EC 1.7.1.4). Catalysed by nitrite reductase [NAD(P)H] small subunit: nirD (U0042_07695); nitrite reductase [NAD(P)H] large subunit: nirB (U0042_07700). Alternatively: Ammonia + 3 NADP+ + 2 H2O <=> Nitrite + 3 NADPH + 3 H+ (R00789, EC 1.7.1.4). Catalysed by nitrite reductase [NAD(P)H] small subunit: nirD; nitrite reductase [NAD(P)H] large subunit: nirB.

[Reaction sequence 6 (genes listed for only part of it)]
1. Ectoine <=> N(alpha)-Acetyl-L-2,4-diaminobutyrate. Ectoine + H2O <=> N(alpha)-Acetyl-L-2,4-diaminobutyrate (R09800, EC 3.5.4.44). Catalysed by ectoine hydrolase: doeA (U0042_29130).
2. N(alpha)-Acetyl-L-2,4-diaminobutyrate <=> L-2,4-Diaminobutanoate. N(alpha)-Acetyl-L-2,4-diaminobutyrate + H2O <=> L-2,4-Diaminobutanoate + Acetate (R09801, EC 3.5.1.125). Catalysed by N2-acetyl-L-2,4-diaminobutanoate deacetylase: doeB (U0042_29125).
3. L-2,4-Diaminobutanoate <=> L-Aspartate 4-semialdehyde. Reaction R06977.
4. L-Aspartate 4-semialdehyde <=> L-Aspartate. L-Aspartate 4-semialdehyde + NAD+ + H2O <=> L-Aspartate + NADH + H+ (R09805, EC 1.2.1.-). Catalysed by aspartate-semialdehyde dehydrogenase: U0042_29115.

[Reaction sequence 7 (genes listed for only part of it)]
1. Catechol <=> 2-Hydroxymuconate semialdehyde. Reaction R00816.
2. 2-Hydroxymuconate semialdehyde <=> 2-Hydroxymuconate. 2-Hydroxymuconate semialdehyde + NAD+ + H2O <=> 2-Hydroxymuconate + NADH + H+ (R02762, EC 1.2.1.85). Catalysed by aminomuconate-semialdehyde/2-hydroxymuconate-6-semialdehyde dehydrogenase: U0042_01165.
3. 2-Hydroxymuconate <=> gamma-Oxalocrotonate. Reaction R03966.
4. gamma-Oxalocrotonate <=> 2-Hydroxy-2,4-pentadienoate. gamma-Oxalocrotonate <=> 2-Hydroxy-2,4-pentadienoate + CO2 (R02602, EC 4.1.1.77). Catalysed by 2-oxo-3-hexenedioate decarboxylase: dmpH (U0042_26785).
- Alternative to steps 2-4: 2-Hydroxymuconate semialdehyde <=> 2-Hydroxy-2,4-pentadienoate. 2-Hydroxy-2,4-pentadienoate + Formate <=> 2-Hydroxymuconate semialdehyde + H2O (R02604, EC 3.7.1.9). Catalysed by 2-hydroxymuconate-semialdehyde hydrolase: U0042_26795.
5. 2-Hydroxy-2,4-pentadienoate <=> 4-Hydroxy-2-oxopentanoate. Reaction R02601 (mhpD, dmpE), as in step 7 of reaction sequence 2.
6. 4-Hydroxy-2-oxopentanoate <=> Pyruvate + Acetaldehyde. Reaction R00750 (dmpG), as in step 8 of reaction sequence 2.
7. Acetaldehyde <=> Acetyl-CoA. Reaction R00228 (U0042_13230, U0042_26775), as in step 9 of reaction sequence 2.
8. New starting compound: 4-Methylcatechol <=> 2-Hydroxy-5-methyl-cis,cis-muconic semialdehyde. Reaction R05295.
9. 2-Hydroxy-5-methyl-cis,cis-muconic semialdehyde <=> 2-Hydroxy-5-methyl-cis,cis-muconate. 2-Hydroxy-5-methyl-cis,cis-muconic semialdehyde + NAD+ + H2O <=> 2-Hydroxy-5-methyl-cis,cis-muconate + NADH + H+ (R05353, EC 1.2.1.85). Catalysed by aminomuconate-semialdehyde/2-hydroxymuconate-6-semialdehyde dehydrogenase: U0042_01165.
10. 2-Hydroxy-5-methyl-cis,cis-muconate <=> 2-Oxo-5-methyl-cis-muconate. Reaction R05389.
11. 2-Oxo-5-methyl-cis-muconate <=> 2-Hydroxy-cis-hex-2,4-dienoate. 2-Oxo-5-methyl-cis-muconate <=> 2-Hydroxy-cis-hex-2,4-dienoate + CO2 (R05374, EC 4.1.1.77). Catalysed by 2-oxo-3-hexenedioate decarboxylase: dmpH.
- Alternative to steps 9-11: 2-Hydroxy-5-methyl-cis,cis-muconic semialdehyde <=> 2-Hydroxy-cis-hex-2,4-dienoate. 2-Hydroxy-5-methyl-cis,cis-muconic semialdehyde + H2O <=> Formate + 2-Hydroxy-cis-hex-2,4-dienoate (R05865, EC 3.7.1.9). Catalysed by 2-hydroxymuconate-semialdehyde hydrolase: U0042_26795.
12. 2-Hydroxy-cis-hex-2,4-dienoate <=> 4-Hydroxy-2-oxohexanoic acid. 2-Hydroxy-cis-hex-2,4-dienoate + H2O <=> 4-Hydroxy-2-oxohexanoic acid (R05864, EC 4.2.1.132). Catalysed by 2-oxopent-4-enoate/cis-2-oxohex-4-enoate hydratase: dmpE.
13. 4-Hydroxy-2-oxohexanoic acid <=> Pyruvate + Propanal. Propanal + Pyruvate <=> 4-Hydroxy-2-oxohexanoic acid (R05298, EC 4.1.3.43). Catalysed by 4-hydroxy-2-oxovalerate/4-hydroxy-2-oxohexanoate aldolase: dmpG.
14. Propanal <=> Propanoyl-CoA. Propanal + NAD+ + CoA <=> Propanoyl-CoA + NADH + H+ (R09097, EC 1.2.1.87). Catalysed by acetaldehyde/propanal dehydrogenase: U0042_26775.

[Reaction sequence 8 (genes listed for only part of it)]
1. CO2 + D-Ribulose 1,5-bisphosphate <=> 3-Phospho-D-glycerate. D-Ribulose 1,5-bisphosphate + CO2 + H2O <=> 2 3-Phospho-D-glycerate (R00024, EC 4.1.1.39). Catalysed by ribulose-bisphosphate carboxylase large chain: U0042_02390.
2. 3-Phospho-D-glycerate <=> 3-Phospho-D-glyceroyl phosphate. Reaction R01512.
3. 3-Phospho-D-glyceroyl phosphate <=> D-Glyceraldehyde 3-phosphate. D-Glyceraldehyde 3-phosphate + Orthophosphate + NAD+ <=> 3-Phospho-D-glyceroyl phosphate + NADH + H+ (R01061, EC 1.2.1.12). Catalysed by glyceraldehyde 3-phosphate dehydrogenase (phosphorylating): gap (U0042_16570).
4. D-Glyceraldehyde 3-phosphate <=> Glycerone phosphate (R01015, EC 5.3.1.1). Catalysed by triosephosphate isomerase (TIM): tpiA (U0042_24285).
5. D-Glyceraldehyde 3-phosphate + Glycerone phosphate <=> D-Fructose 1,6-bisphosphate. D-Fructose 1,6-bisphosphate <=> Glycerone phosphate + D-Glyceraldehyde 3-phosphate (R01068, EC 4.1.2.13). Catalysed by fructose-bisphosphate aldolase, class II: fba (U0042_02360), fba (U0042_21720).
6. D-Fructose 1,6-bisphosphate <=> D-Fructose 6-phosphate. D-Fructose 1,6-bisphosphate + H2O <=> D-Fructose 6-phosphate + Orthophosphate (R00762, EC 3.1.3.11). Catalysed by fructose-1,6-bisphosphatase I: U0042_14610.
7. D-Fructose 6-phosphate + D-Glyceraldehyde 3-phosphate <=> D-Erythrose 4-phosphate + D-Xylulose 5-phosphate. Reaction R01067 (U0042_22855), as in step 8 of reaction sequence 1.
8. D-Erythrose 4-phosphate + Glycerone phosphate <=> Sedoheptulose 1,7-bisphosphate. Sedoheptulose 1,7-bisphosphate <=> Glycerone phosphate + D-Erythrose 4-phosphate (R01829, EC 4.1.2.13). Catalysed by fructose-bisphosphate aldolase, class II: fba.
9. From the product of step 7: D-Erythrose 4-phosphate + D-Fructose 6-phosphate <=> Sedoheptulose 7-phosphate + D-Glyceraldehyde 3-phosphate. Reaction R08575 (tal), as in step 7 of reaction sequence 1.
10. From the product of step 8: Sedoheptulose 1,7-bisphosphate <=> Sedoheptulose 7-phosphate. Reaction R01845.
11. Sedoheptulose 7-phosphate + D-Glyceraldehyde 3-phosphate <=> D-Ribose 5-phosphate + D-Xylulose 5-phosphate. Reaction R01641 (U0042_22855), as in step 6 of reaction sequence 1.
12. D-Ribose 5-phosphate <=> D-Ribulose 5-phosphate. Reaction R01056 (rpiA), as in step 5 of reaction sequence 1.
13. From the product of step 11: D-Xylulose 5-phosphate <=> D-Ribulose 5-phosphate. Reaction R01529 (rpe), as in step 4 of reaction sequence 1.
14. D-Ribulose 5-phosphate <=> D-Ribulose 1,5-bisphosphate. Reaction R01523.

[Reaction sequence 9 (genes listed for only part of it)]
1. Acetyl-CoA <=> Pyruvate. Reaction R01196 or R10866.
2. Pyruvate <=> Phosphoenolpyruvate. ATP + Pyruvate + H2O <=> AMP + Phosphoenolpyruvate + Orthophosphate (R00199, EC 2.7.9.2). Catalysed by pyruvate, water dikinase: ppsA (U0042_08715), ppsA (U0042_09275).
3. Phosphoenolpyruvate <=> Oxaloacetate. Orthophosphate + Oxaloacetate <=> H2O + Phosphoenolpyruvate + CO2 (R00345, EC 4.1.1.31). Catalysed by phosphoenolpyruvate carboxylase: ppc (U0042_23520).
4. Oxaloacetate <=> (S)-Malate. Reaction R00342.
5. (S)-Malate <=> Fumarate. Reaction R01082 (U0042_13450, fumC), as in step 7 of reaction sequence 3.
6. Fumarate <=> Succinate. Reaction R02164 (sdhA, U0042_13080, sdhC, sdhD), as in step 6 of reaction sequence 3.
7. Succinate <=> Succinyl-CoA. ATP + Succinate + CoA <=> ADP + Orthophosphate + Succinyl-CoA (R00405, EC 6.2.1.5). Catalysed by succinyl-CoA synthetase alpha subunit: sucD (U0042_06350), sucD (U0042_21635); succinyl-CoA synthetase beta subunit: sucC (U0042_06355), sucC (U0042_21630).
8. Succinyl-CoA <=> 2-Oxoglutarate. Reaction R01197.
9. 2-Oxoglutarate <=> Isocitrate. Isocitrate + NADP+ <=> 2-Oxoglutarate + CO2 + NADPH + H+ (R00267, EC 1.1.1.42). Catalysed by isocitrate dehydrogenase: icd (U0042_15695).
10. Isocitrate <=> cis-Aconitate. Isocitrate <=> cis-Aconitate + H2O (R01900, EC 4.2.1.3). Catalysed by aconitate hydratase 2 / 2-methylisocitrate dehydratase: acnB; aconitate hydratase A / 2-methylisocitrate dehydratase: acnA.
11. cis-Aconitate <=> Citrate. Citrate <=> cis-Aconitate + H2O (R01325, EC 4.2.1.3). Catalysed by aconitate hydratase 2 / 2-methylisocitrate dehydratase: acnB; aconitate hydratase A / 2-methylisocitrate dehydratase: acnA.
12. Citrate <=> (3S)-Citryl-CoA. Reaction R01322.
13. (3S)-Citryl-CoA <=> Oxaloacetate + Acetyl-CoA. Reaction R00354.

[Further reactions]
- Acetyl-CoA <=> Malonyl-CoA. ATP + Acetyl-CoA + HCO3- <=> ADP + Orthophosphate + Malonyl-CoA (R00742, EC 6.4.1.2). Catalysed by acetyl-CoA carboxylase carboxyl transferase subunit beta: accD (U0042_04520).
- (S)-3-Hydroxybutanoyl-CoA <=> Acetoacetyl-CoA. (S)-3-Hydroxybutanoyl-CoA + NAD+ <=> Acetoacetyl-CoA + NADH + H+ (R01975, EC 1.1.1.35). Catalysed by 3-hydroxyacyl-CoA dehydrogenase: U0042_10825.
- Acetoacetyl-CoA <=> Acetyl-CoA. 2 Acetyl-CoA <=> CoA + Acetoacetyl-CoA (R00238, EC 2.3.1.9). Catalysed by acetyl-CoA C-acetyltransferase: U0042_20455.
- Oxaloacetate + Acetyl-CoA <=> Citrate. Citrate + CoA <=> Acetyl-CoA + H2O + Oxaloacetate (R00351, EC 2.3.3.1, 2.3.3.5). Catalysed by citrate synthase: gltA (U0042_07970); 2-methylcitrate synthase: prpC.
- Isocitrate <=> Oxalosuccinate. Isocitrate + NADP+ <=> Oxalosuccinate + NADPH + H+ (R01899, EC 1.1.1.42). Catalysed by isocitrate dehydrogenase: icd.
- Oxalosuccinate <=> 2-Oxoglutarate. Oxalosuccinate <=> 2-Oxoglutarate + CO2 (R00268, EC 1.1.1.42). Catalysed by isocitrate dehydrogenase: icd.
- 2-Oxoglutarate <=> L-Glutamate. L-Glutamate + NADP+ + H2O <=> 2-Oxoglutarate + Ammonia + NADPH + H+ (R00248, EC 1.4.1.3). Catalysed by glutamate dehydrogenase (NAD(P)+): U0042_16460.
- Glutarate <=> Glutaryl-CoA. Glutarate + Succinyl-CoA <=> Glutaryl-CoA + Succinate (R13035, EC 2.8.3.-). Catalysed by glutaryl-CoA transferase: U0042_24705.
- Delta1-Piperideine-2-carboxylate <=> L-Pipecolate. L-Pipecolate + NADP+ <=> Delta1-Piperideine-2-carboxylate + NADPH + H+ (R02203, EC 1.5.1.1). Catalysed by 1-piperideine-2-carboxylate/1-pyrroline-2-carboxylate reductase [NAD(P)H]: lhpI (U0042_12440), lhpI (U0042_27810).
- L-Serine <=> Hydroxypyruvate. L-Serine + Glyoxylate <=> Hydroxypyruvate + Glycine (R00588, EC 2.6.1.45). Catalysed by alanine-glyoxylate transaminase / serine-glyoxylate transaminase / serine-pyruvate transaminase: U0042_21985.
- 2-Phospho-D-glycerate <=> Phosphoenolpyruvate. 2-Phospho-D-glycerate <=> Phosphoenolpyruvate + H2O (R00658, EC 4.2.1.11). Catalysed by enolase 1/2/3: eno (U0042_26235).
- Phenylacetic acid <=> Phenylacetyl-CoA. ATP + Phenylacetic acid + CoA <=> AMP + Diphosphate + Phenylacetyl-CoA (R02539, EC 6.2.1.30). Catalysed by phenylacetate-CoA ligase: paaK (U0042_17085).
- Phenylacetyl-CoA <=> 2-(1,2-Epoxy-1,2-dihydrophenyl)acetyl-CoA. Phenylacetyl-CoA + Oxygen + NADPH + H+ <=> 2-(1,2-Epoxy-1,2-dihydrophenyl)acetyl-CoA + H2O + NADP+ (R09838, EC 1.14.13.149). Catalysed by ring-1,2-phenylacetyl-CoA epoxidase subunit PaaA: paaA (U0042_17980); ring-1,2-phenylacetyl-CoA epoxidase subunit PaaB: paaB (U0042_17985); ring-1,2-phenylacetyl-CoA epoxidase subunit PaaC: paaC (U0042_17990); ring-1,2-phenylacetyl-CoA epoxidase subunit PaaD: paaD (U0042_17995); ring-1,2-phenylacetyl-CoA epoxidase subunit PaaE: paaE (U0042_18000).
- 2-(1,2-Epoxy-1,2-dihydrophenyl)acetyl-CoA <=> 2-Oxepin-2(3H)-ylideneacetyl-CoA (R09837, EC 5.3.3.18). Catalysed by 2-(1,2-epoxy-1,2-dihydrophenyl)acetyl-CoA isomerase: paaG (U0042_17075).
- 3-Oxo-5,6-dehydrosuberyl-CoA <=> 5-Carboxy-2-pentenoyl-CoA. 3-Oxo-5,6-dehydrosuberyl-CoA + CoA <=> 5-Carboxy-2-pentenoyl-CoA + Acetyl-CoA (R09839, EC 2.3.1.223). Catalysed by 2-(1,2-epoxy-1,2-dihydrophenyl)acetyl-CoA isomerase: paaG.
- 3-Oxoadipyl-CoA <=> Succinyl-CoA. Succinyl-CoA + Acetyl-CoA <=> CoA + 3-Oxoadipyl-CoA (R00829, EC 2.3.1.174). Catalysed by 3-oxoadipyl-CoA thiolase: pcaF (U0042_06665), pcaF (U0042_17070).
- Formylmethanofuran <=> 5-Formyl-5,6,7,8-tetrahydromethanopterin. Formylmethanofuran + 5,6,7,8-Tetrahydromethanopterin <=> Methanofuran + 5-Formyl-5,6,7,8-tetrahydromethanopterin (R03390, EC 2.3.1.101). Catalysed by formylmethanofuran--tetrahydromethanopterin N-formyltransferase: fhcD (U0042_02440).
- 5-Formyl-5,6,7,8-tetrahydromethanopterin <=> 5,10-Methenyltetrahydromethanopterin. 5,10-Methenyltetrahydromethanopterin + H2O <=> 5-Formyl-5,6,7,8-tetrahydromethanopterin + H+ (R03464, EC 3.5.4.27). Catalysed by methenyltetrahydromethanopterin cyclohydrolase: mch (U0042_02310).
- 10-Formyltetrahydrofolate <=> 5,10-Methenyltetrahydrofolate. 5,10-Methenyltetrahydrofolate + H2O <=> 10-Formyltetrahydrofolate + H+ (R01655, EC 3.5.4.9). Catalysed by methylenetetrahydrofolate dehydrogenase (NADP+) / methenyltetrahydrofolate cyclohydrolase: folD (U0042_09335), folD (U0042_26070).
- 5,10-Methenyltetrahydrofolate <=> 5,10-Methylenetetrahydrofolate. 5,10-Methylenetetrahydrofolate + NADP+ <=> 5,10-Methenyltetrahydrofolate + NADPH (R01220, EC 1.5.1.5). Catalysed by methylenetetrahydrofolate dehydrogenase (NADP+) / methenyltetrahydrofolate cyclohydrolase: folD.
- 5,10-Methylenetetrahydrofolate <=> 5-Methyltetrahydrofolate. 5-Methyltetrahydrofolate + NAD+ <=> 5,10-Methylenetetrahydrofolate + NADH + H+ (R07168, EC 1.5.1.54). Catalysed by methylenetetrahydrofolate reductase (NADH): metF (U0042_18485).
- Maleic acid <=> Fumarate (R01087, EC 5.2.1.1). Catalysed by maleate isomerase: U0042_09650.
- D-Galactonate <=> 2-Dehydro-3-deoxy-D-galactonate. D-Galactonate <=> 2-Dehydro-3-deoxy-D-galactonate + H2O (R03033, EC 4.2.1.6). Catalysed by galactonate dehydratase: dgoD (U0042_21525).
- 4-Phospho-L-aspartate <=> L-Aspartate 4-semialdehyde. L-Aspartate 4-semialdehyde + Orthophosphate + NADP+ <=> 4-Phospho-L-aspartate + NADPH + H+ (R02291, EC 1.2.1.11). Catalysed by aspartate-semialdehyde dehydrogenase: asd (U0042_04485).
- D-Altronate <=> 2-Dehydro-3-deoxy-D-gluconate. D-Altronate <=> 2-Dehydro-3-deoxy-D-gluconate + H2O (R01540, EC 4.2.1.7). Catalysed by altronate dehydratase large subunit: U0042_04180.
- Sulfate <=> Adenylyl sulfate. ATP + Sulfate <=> Diphosphate + Adenylyl sulfate (R00529, EC 2.7.7.4). Catalysed by sulfate adenylyltransferase subunit 1: U0042_23285; sulfate adenylyltransferase subunit 2: cysD (U0042_23280).
- Adenylyl sulfate <=> 3'-Phosphoadenylyl sulfate. ATP + Adenylyl sulfate <=> ADP + 3'-Phosphoadenylyl sulfate (R00509, EC 2.7.1.25). Catalysed by adenylylsulfate kinase: cysC (U0042_09890), cysC (U0042_22670).
- 2-Oxo-2,3-dihydrofuran-5-acetate <=> 3-Oxoadipate. 2-Oxo-2,3-dihydrofuran-5-acetate + H2O <=> 3-Oxoadipate (R02991, EC 3.1.1.24). Catalysed by 3-oxoadipate enol-lactonase: pcaD (U0042_01810), pcaD (U0042_20535).
- 3-(Methylthio)propanoyl-CoA <=> 3-(Methylthio)acryloyl-CoA. 3-(Methylthio)propanoyl-CoA + Acceptor <=> 3-(Methylthio)acryloyl-CoA + Reduced acceptor (R11130, EC 1.3.99.41). Catalysed by 3-(methylsulfanyl)propanoyl-CoA dehydrogenase: U0042_14340, U0042_21270.
- Benzene <=> Phenol. Benzene + Oxygen + NADH + H+ <=> Phenol + NAD+ + H2O (R10042, EC 1.14.13.244). Catalysed by phenol/toluene 2-monooxygenase (NADH) P0/A0: U0042_26725.
- Phenol <=> Catechol. Phenol + Oxygen + NADH + H+ <=> Catechol + NAD+ + H2O (R10043, EC 1.14.13.244). Catalysed by phenol/toluene 2-monooxygenase (NADH) P0/A0: U0042_26725.

Name of this pathway: Microbial metabolism in diverse environments - Paraburkholderia kururiensis
KEGG pathway phun01120
Class: Pathway map
